AGORA2 Klebsiella pneumoniae subsp pneumoniae KPNIH11: Glycerophospholipid metabolism (part 2 of 2)
Organism: Klebsiella pneumoniae subsp pneumoniae KPNIH11
211 reactions and 92 genes.
Reactions are grouped by the subsystem they have in other AGORA2 strains.

reaction | equation | compartment | EC | gene rule | PMID
PSSAAI17: anteisoheptadecanoyl-CDPdiacylglycerol-serine O-phosphatidyltransferase | CDP-1,2-dianteisoheptadecanoylglycerol (14-methyl-hexadecanoyl, anteiso-C17) + L-serine → CMP + H+ + Phosphatidylserine (14-methyl-hexadecanoyl, anteiso-C17) | cytoplasm | 2.7.8.8 | KPNIH11_RS08460 | -
PSDAI17: anteisoheptadecanoyl-phosphatidylserine decarboxylase | H+ + Phosphatidylserine (14-methyl-hexadecanoyl, anteiso-C17) → CO2 + Phosphatidylethanolamine (14-methyl-hexadecanoyl, anteiso-C17) | cytoplasm | 4.1.1.65 | KPNIH11_RS08900 | -
G3PATI14: isotetradecanoyl-glycerol-3-phosphate O-acyltransferase | Glycerol 3-phosphate + H+ + fa1coa,Iso-C14:0 CoA Isotetradecanoyl-CoA → 1-isotetradecanoyl-sn-glycerol 3-phosphate (12-methyl-tridecanoyl, iso-C14) + CoA | cytoplasm | 2.3.1.15 | WP_002916866.1 or KPNIH11_RS05785 or (KPNIH11_RS13065 and KPNIH11_RS12535) | -
ACOAAGPATI14: isotetradecanoyl-1-acylglycerol-3-phosphate O-acyltransferase | 1-isotetradecanoyl-sn-glycerol 3-phosphate (12-methyl-tridecanoyl, iso-C14) + fa1coa,Iso-C14:0 CoA Isotetradecanoyl-CoA → CoA + H+ + 1,2-diisotetradecanoyl-sn-glycerol 3-phosphate (12-methyl-tridecanoyl, iso-C14) | cytoplasm | 2.3.1.51 | KPNIH11_RS13205 or WP_002916826.1 | -
DASYNI14: isotetradecanoyl-phosphatidate cytidylyltransferase | CTP + H+ + 1,2-diisotetradecanoyl-sn-glycerol 3-phosphate (12-methyl-tridecanoyl, iso-C14) → CDP-1,2-diisotetradecanoylglycerol (12-methyl-tridecanoyl, iso-C14) + Diphosphate | cytoplasm | 2.7.7.41 | WP_002889318.1 or KPNIH11_RS09450 | -
PGSAI14: isotetradecanoyl-CDPdiacylglycerolsn-glycerol-3-phosphate 3-phosphatidyltransferase | CDP-1,2-diisotetradecanoylglycerol (12-methyl-tridecanoyl, iso-C14) + Glycerol 3-phosphate → CMP + H+ + Phosphatidylglycerophosphate (12-methyltridecanoyl, iso-C14) | cytoplasm | 2.7.8.5 | KPNIH11_RS17230 or WP_002911537.1 | -
PGPPI14: isotetradecanoyl-Phosphatidylglycerophosphate phosphohydrolase | H2O + Phosphatidylglycerophosphate (12-methyltridecanoyl, iso-C14) → Phosphatidylglycerol (12-methyltridecanoyl, iso-C14) + phosphate | cytoplasm | 3.1.3.27 | WP_004191729.1 or KPNIH11_RS23500 or KPNIH11_RS10115 or WP_002901779.1 | -
PSSAI14: isotetradecanoyl-CDPdiacylglycerol-serine O-phosphatidyltransferase | CDP-1,2-diisotetradecanoylglycerol (12-methyl-tridecanoyl, iso-C14) + L-serine → CMP + H+ + Phosphatidylserine (12-methyl-tridecanoyl, iso-C14) | cytoplasm | 2.7.8.8 | KPNIH11_RS08460 | -
PSDI14: isotetradecanoyl-phosphatidylserine decarboxylase | H+ + Phosphatidylserine (12-methyl-tridecanoyl, iso-C14) → CO2 + Phosphatidylethanolamine (12-methyl-tridecanoyl, iso-C14) | cytoplasm | 4.1.1.65 | KPNIH11_RS08900 | -
G3PATI15: isopentadecanoyl-glycerol-3-phosphate O-acyltransferase | Glycerol 3-phosphate + H+ + fa3coa,Iso-C15:0 CoA Isopentadecanoyl-CoA → 1-isopentadecanoyl-sn-glycerol 3-phosphate (13-methyl-tetradecanoyl, iso-C15) + CoA | cytoplasm | 2.3.1.15 | WP_002916866.1 or KPNIH11_RS05785 or (KPNIH11_RS13065 and KPNIH11_RS12535) | -
ACOAAGPATI15: isopentadecanoyl-1-acylglycerol-3-phosphate O-acyltransferase | 1-isopentadecanoyl-sn-glycerol 3-phosphate (13-methyl-tetradecanoyl, iso-C15) + fa3coa,Iso-C15:0 CoA Isopentadecanoyl-CoA → CoA + H+ + 1,2-diisopentadecanoyl-sn-glycerol 3-phosphate (13-methyl-tetradecanoyl, iso-C15) | cytoplasm | 2.3.1.51 | KPNIH11_RS13205 or WP_002916826.1 | -
DASYNI15: isopentadecanoyl-phosphatidate cytidylyltransferase | CTP + H+ + 1,2-diisopentadecanoyl-sn-glycerol 3-phosphate (13-methyl-tetradecanoyl, iso-C15) → CDP-1,2-diisopentadecanoylglycerol (13-methyl-tetradecanoyl, iso-C15) + Diphosphate | cytoplasm | 2.7.7.41 | KPNIH11_RS09450 or WP_002889318.1 | -
PGSAI15: isopentadecanoyl-CDPdiacylglycerolsn-glycerol-3-phosphate 3-phosphatidyltransferase | CDP-1,2-diisopentadecanoylglycerol (13-methyl-tetradecanoyl, iso-C15) + Glycerol 3-phosphate → CMP + H+ + Phosphatidylglycerophosphate (13-methyltetradecanoyl, iso-C15) | cytoplasm | 2.7.8.5 | WP_002911537.1 or KPNIH11_RS17230 | -
PGPPI15: isopentadecanoyl-Phosphatidylglycerophosphate phosphohydrolase | H2O + Phosphatidylglycerophosphate (13-methyltetradecanoyl, iso-C15) → Phosphatidylglycerol (13-methyltetradecanoyl, iso-C15) + phosphate | cytoplasm | 3.1.3.27 | WP_004191729.1 or KPNIH11_RS23500 or KPNIH11_RS10115 or WP_002901779.1 | -
PSSAI15: isopentadecanoyl-CDPdiacylglycerol-serine O-phosphatidyltransferase | CDP-1,2-diisopentadecanoylglycerol (13-methyl-tetradecanoyl, iso-C15) + L-serine → CMP + H+ + Phosphatidylserine (13-methyl-tetradecanoyl, iso-C15) | cytoplasm | 2.7.8.8 | KPNIH11_RS08460 | -
PSDI15: isopentadecanoyl-phosphatidylserine decarboxylase | H+ + Phosphatidylserine (13-methyl-tetradecanoyl, iso-C15) → CO2 + Phosphatidylethanolamine (13-methyl-tetradecanoyl, iso-C15) | cytoplasm | 4.1.1.65 | KPNIH11_RS08900 | -
G3PATI16: isohexadecanoyl-glycerol-3-phosphate O-acyltransferase | Glycerol 3-phosphate + H+ + fa6coa,Iso-C16:0 CoA Isohexadecanoyl-CoA → 1-isohexadecanoyl-sn-glycerol 3-phosphate (14-methyl-pentadecanoyl, iso-C16) + CoA | cytoplasm | 2.3.1.15 | KPNIH11_RS05785 or WP_002916866.1 or (KPNIH11_RS13065 and KPNIH11_RS12535) | -
ACOAAGPATI16: isohexadecanoyl-1-acylglycerol-3-phosphate O-acyltransferase | 1-isohexadecanoyl-sn-glycerol 3-phosphate (14-methyl-pentadecanoyl, iso-C16) + fa6coa,Iso-C16:0 CoA Isohexadecanoyl-CoA → CoA + H+ + 1,2-diisohexadecanoyl-sn-glycerol 3-phosphate (14-methyl-pentadecanoyl, iso-C16) | cytoplasm | 2.3.1.51 | WP_002916826.1 or KPNIH11_RS13205 | -
DASYNI16: isohexadecanoyl-phosphatidate cytidylyltransferase | CTP + H+ + 1,2-diisohexadecanoyl-sn-glycerol 3-phosphate (14-methyl-pentadecanoyl, iso-C16) → CDP-1,2-diisohexadecanoylglycerol (14-methyl-pentadecanoyl, iso-C16) + Diphosphate | cytoplasm | 2.7.7.41 | KPNIH11_RS09450 or WP_002889318.1 | -
PGSAI16: isohexadecanoyl-CDPdiacylglycerolsn-glycerol-3-phosphate 3-phosphatidyltransferase | CDP-1,2-diisohexadecanoylglycerol (14-methyl-pentadecanoyl, iso-C16) + Glycerol 3-phosphate → CMP + H+ + Phosphatidylglycerophosphate (14-methylpentadecanoyl, iso-C16) | cytoplasm | 2.7.8.5 | KPNIH11_RS17230 or WP_002911537.1 | -
PGPPI16: isohexadecanoyl-Phosphatidylglycerophosphate phosphohydrolase | H2O + Phosphatidylglycerophosphate (14-methylpentadecanoyl, iso-C16) → Phosphatidylglycerol (14-methylpentadecanoyl, iso-C16) + phosphate | cytoplasm | 3.1.3.27 | WP_004191729.1 or KPNIH11_RS23500 or KPNIH11_RS10115 or WP_002901779.1 | -
PSSAI16: isohexadecanoyl-CDPdiacylglycerol-serine O-phosphatidyltransferase | CDP-1,2-diisohexadecanoylglycerol (14-methyl-pentadecanoyl, iso-C16) + L-serine → CMP + H+ + Phosphatidylserine (14-methyl-pentadecanoyl, iso-C16) | cytoplasm | 2.7.8.8 | KPNIH11_RS08460 | -
PSDI16: isohexadecanoyl-phosphatidylserine decarboxylase | H+ + Phosphatidylserine (14-methyl-pentadecanoyl, iso-C16) → CO2 + Phosphatidylethanolamine (14-methyl-pentadecanoyl, iso-C16) | cytoplasm | 4.1.1.65 | KPNIH11_RS08900 | -
G3PATI17: isoheptadecanoyl-glycerol-3-phosphate O-acyltransferase | Glycerol 3-phosphate + fa11coa, Iso-C17:0 CoA Isoheptadecanoyl-CoA → 1-isoheptadecanoyl-sn-glycerol 3-phosphate (15-methyl-hexadecanoyl, iso-C17) + CoA | cytoplasm | 2.3.1.15 | WP_002916866.1 or KPNIH11_RS05785 or (KPNIH11_RS13065 and KPNIH11_RS12535) | -
ACOAAGPATI17: isoheptadecanoyl-1-acylglycerol-3-phosphate O-acyltransferase | 1-isoheptadecanoyl-sn-glycerol 3-phosphate (15-methyl-hexadecanoyl, iso-C17) + fa11coa, Iso-C17:0 CoA Isoheptadecanoyl-CoA → CoA + 1,2-diisoheptadecanoyl-sn-glycerol 3-phosphate (15-methyl-hexadecanoyl, iso-C17) | cytoplasm | 2.3.1.51 | KPNIH11_RS13205 or WP_002916826.1 | -
DASYNI17: isoheptadecanoyl-phosphatidate cytidylyltransferase | CTP + H+ + 1,2-diisoheptadecanoyl-sn-glycerol 3-phosphate (15-methyl-hexadecanoyl, iso-C17) → CDP-1,2-diisoheptadecanoylglycerol (15-methyl-hexadecanoyl, iso-C17) + Diphosphate | cytoplasm | 2.7.7.41 | WP_002889318.1 or KPNIH11_RS09450 | -
PGSAI17: isoheptadecanoyl-CDPdiacylglycerolsn-glycerol-3-phosphate 3-phosphatidyltransferase | CDP-1,2-diisoheptadecanoylglycerol (15-methyl-hexadecanoyl, iso-C17) + Glycerol 3-phosphate → CMP + H+ + Phosphatidylglycerophosphate (15-methyl-hexadecanoyl, iso-C17) | cytoplasm | 2.7.8.5 | KPNIH11_RS17230 or WP_002911537.1 | -
PGPPI17: isoheptadecanoyl-Phosphatidylglycerophosphate phosphohydrolase | H2O + Phosphatidylglycerophosphate (15-methyl-hexadecanoyl, iso-C17) → Phosphatidylglycerol (15-methyl-hexadecanoyl, iso-C17) + phosphate | cytoplasm | 3.1.3.27 | WP_004191729.1 or KPNIH11_RS23500 or KPNIH11_RS10115 or WP_002901779.1 | -
PSSAI17: isoheptadecanoyl-CDPdiacylglycerol-serine O-phosphatidyltransferase | CDP-1,2-diisoheptadecanoylglycerol (15-methyl-hexadecanoyl, iso-C17) + L-serine → CMP + H+ + Phosphatidylserine (15-methyl-hexadecanoyl, iso-C17) | cytoplasm | 2.7.8.8 | KPNIH11_RS08460 | -
PSDI17: isoheptadecanoyl-phosphatidylserine decarboxylase | H+ + Phosphatidylserine (15-methyl-hexadecanoyl, iso-C17) → CO2 + Phosphatidylethanolamine (15-methyl-hexadecanoyl, iso-C17) | cytoplasm | 4.1.1.65 | KPNIH11_RS08900 | -
G3PD2: glycerol-3-phosphate dehydrogenase (NADP) | Glycerol 3-phosphate + NADP+ → Dihydroxyacetone phosphate + H+ + NADPH | cytoplasm | 1.1.1.94 | KPNIH11_RS07075 or KPNIH11_RS07075 | -
G3PD5: glycerol-3-phosphate dehydrogenase (ubiquinone-8) | Glycerol 3-phosphate + Ubiquinone-8 → Dihydroxyacetone phosphate + Ubiquinol-8 | cytoplasm | 1.1.99.5 | WP_002920554.1 | -
G3PD6: glycerol-3-phosphate dehydrogenase (menaquinone-8) | Glycerol 3-phosphate + Menaquinone 8 → Dihydroxyacetone phosphate + Menaquinol 8 | cytoplasm | 1.1.99.5 | KPNIH11_RS18470 or ((KPNIH11_RS26815 or WP_004151111.1) and KPNIH11_RS26820) | -
G3PD7: glycerol-3-phosphate dehydrogenase (demethylmenaquinone-8) | 2-Demethylmenaquinone 8 + Glycerol 3-phosphate → 2-Demethylmenaquinol 8 + Dihydroxyacetone phosphate | cytoplasm | 1.1.99.5 | KPNIH11_RS18470 or (KPNIH11_RS26820 and (WP_004151111.1 or KPNIH11_RS26815)) | -
G3PD8i: glycerol 3 phosphate dehydrogenase FAD irreversible | FAD + Glycerol 3-phosphate → Dihydroxyacetone phosphate + FADH2 | cytoplasm | - | WP_004151111.1 or KPNIH11_RS26815 or KPNIH11_RS18470 or KPNIH11_RS26820 or WP_002920554.1 | -
PSSA140: Phosphatidylserine syntase (n-C14:0) | CDP-1,2-ditetradecanoylglycerol + L-serine → CMP + H+ + phosphatidylserine (ditetradecanoyl, n-C14:0) | cytoplasm | 2.7.8.8 | KPNIH11_RS08460 | -
PSD140: Phosphatidylserine decarboxylase (n-C14:0) | H+ + phosphatidylserine (ditetradecanoyl, n-C14:0) → CO2 + phosphatidylethanolamine (ditetradecanoyl, n-C14:0) | cytoplasm | 4.1.1.65 | KPNIH11_RS08900 | -
ALAAH: N-Acyl-L-amino-acid amidohydrolase | N-Acyl-L-amino acid + H2O ⇌ R total + H+ + L-2-Amino acid | cytoplasm | - | WP_002913766.1 | -
CHCOAL: 6-carboxyhexanoate-CoA ligase | ATP + CoA + Pimelate → AMP + Pimeloyl-CoA + Diphosphate | cytoplasm | 6.2.1.14 | - | -
CHLPCTD: Choline Phosphate Cytididyltransferase | choline phosphate(1-) + CTP + H+ → CDPcholine + Diphosphate | cytoplasm | 2.7.7.15 | WP_071526609.1 | -
AAGPT: 1-Alkyl-2-acylglycerol: choline phosphotransferase | 1-alkyl 2-acylglycerol + CDPcholine ⇌ 1-alkyl 2-acylglycerol 3-phosphocholine + CMP + H2O + H+ | cytoplasm | - | WP_004152903.1 | -
CDPCCPT: CDP-choline:1-alkyl-2-acetylglycerol cholinephosphotransferase | 1-Alkyl-2-acetyl-sn-glycerol + CDPcholine ⇌ 2-Acetyl-1-alkyl-sn-glycero-3-phosphocholine + CMP + H+ | cytoplasm | - | WP_004152903.1 | -
CPCTDTX: Choline-Phosphate Cytidylyltransferase | CTP + H+ + N-Trimethyl-2-aminoethylphosphonate → CMP-N-trimethyl-2-aminoethylphosphonate + Diphosphate | cytoplasm | 2.7.7.15 | WP_071526609.1 | -
DAGK120: diacylglycerol kinase (n-C12:0) | 1,2-Diacyl-sn-glycerol (didodecanoyl, n-C12:0) + ATP → ADP + H+ + 1,2-didodecanoyl-sn-glycerol 3-phosphate | cytoplasm | 2.7.1.107 | WP_002884819.1 or KPNIH11_RS05790 | -
DAGK140: diacylglycerol kinase (n-C14:0) | 1,2-Diacyl-sn-glycerol (ditetradecanoyl, n-C14:0) + ATP → ADP + H+ + 1,2-ditetradecanoyl-sn-glycerol 3-phosphate | cytoplasm | 2.7.1.107 | WP_002884819.1 or KPNIH11_RS05790 | -
DAGK141: diacylglycerol kinase (n-C14:1) | 1,2-Diacyl-sn-glycerol (ditetradec-7-enoyl, n-C14:1) + ATP → ADP + H+ + 1,2-ditetradec-7-enoyl-sn-glycerol 3-phosphate | cytoplasm | 2.7.1.107 | KPNIH11_RS05790 or WP_002884819.1 | -
DAGK160: diacylglycerol kinase (n-C16:0) | 1,2-Diacyl-sn-glycerol (dihexadecanoyl, n-C16:0) + ATP → ADP + H+ + 1,2-dihexadecanoyl-sn-glycerol 3-phosphate | cytoplasm | 2.7.1.107 | KPNIH11_RS05790 or WP_002884819.1 | -
DAGK161: diacylglycerol kinase (n-C16:1) | 1,2-Diacyl-sn-glycerol (dihexadec-9-enoyl, n-C16:1) + ATP → ADP + H+ + 1,2-dihexadec-9-enoyl-sn-glycerol 3-phosphate | cytoplasm | 2.7.1.107 | WP_002884819.1 or KPNIH11_RS05790 | -
DAGK180: diacylglycerol kinase (n-C18:0) | 1,2-Diacyl-sn-glycerol (dioctadecanoyl, n-C18:0) + ATP → ADP + H+ + 1,2-dioctadecanoyl-sn-glycerol 3-phosphate | cytoplasm | 2.7.1.107 | KPNIH11_RS05790 or WP_002884819.1 | -
DAGK181: diacylglycerol kinase (n-C18:1) | 1,2-Diacyl-sn-glycerol (dioctadec-11-enoyl, n-C18:1) + ATP → ADP + H+ + 1,2-dioctadec-11-enoyl-sn-glycerol 3-phosphate | cytoplasm | 2.7.1.107 | WP_002884819.1 or KPNIH11_RS05790 | -
EPCTX: Ethanolamine-Phosphate Cytidylyltransferase | (2-Aminoethyl)phosphonate + CTP + H+ → CMP-2-aminoethylphosphonate + Diphosphate | cytoplasm | 2.7.7.14 | KPNIH11_RS24900 | -
GPDDA1: Glycerophosphodiester Phosphodiesterase (Glycerophosphocholine) | sn-Glycero-3-phosphocholine + H2O → Choline + Glycerol 3-phosphate + H+ | cytoplasm | 3.1.4.2, 3.1.4.46 | WP_002920785.1 or KPNIH11_RS07380 or WP_002913018.1 or KPNIH11_RS18380 or WP_002889724.1 or KPNIH11_RS26830 | -
CHOLDH: Choline dehydrogenase (NADP) | Choline + NADP+ ⇌ betaine aldehyde + H+ + NADPH | cytoplasm | - | WP_004151164.1 or KPNIH11_RS16070 or WP_004151427.1 or KPNIH11_RS18090 or KPNIH11_RS13920 or KPNIH11_RS0128800 or WP_002904422.1 or KPNIH11_RS15000 or KPNIH11_RS07790 or WP_004151585.1 or WP_002886990.1 or WP_002901714.1 or WP_002901258.1 or KPNIH11_RS02940 | -
HMR_0634: Phosphatidylcholine:Sterol O-Acyltransferase | cholesterol + Phosphatidylcholine → lysophosphatidylcholine + cholesterol ester | cytoplasm | 2.3.1.43 | WP_004151700.1 or KPNIH11_RS25500 | -
LPCHOL23AM: Lysolecithin 2,3-acylmutase | 2-Acyl-Sn-Glycero-3-Phosphocholine ⇌ lysophosphatidylcholine | cytoplasm | - | KPNIH11_RS14530 or WP_002918370.1 | -
IAHDGK: anteisoheptadecanoyl-Diacylglycerol kinase | 1,2-Dianteisoheptadecanoyl-sn-glycerol + ATP → ADP + H+ + 1,2-dianteisoheptadecanoyl-sn-glycerol 3-phosphate (14-methyl-hexadecanoyl, anteiso-C17) | cytoplasm | 2.7.1.107 | WP_002884819.1 or KPNIH11_RS05790 | -
IAPDGK: anteisopentadecanoyl-Diacylglycerol kinase | 1,2-Dianteisopentadecanoyl-sn-glycerol + ATP → ADP + H+ + 1,2-dianteisopentadecanoyl-sn-glycerol 3-phosphate (12-methyl-tetradecanoyl, anteiso-C15) | cytoplasm | 2.7.1.107 | WP_002884819.1 or KPNIH11_RS05790 | -
IHDGK: isoheptadecanoyl-Diacylglycerol kinase | 1,2-Diisoheptadecanoyl-sn-glycerol + ATP → ADP + H+ + 1,2-diisoheptadecanoyl-sn-glycerol 3-phosphate (15-methyl-hexadecanoyl, iso-C17) | cytoplasm | 2.7.1.107 | WP_002884819.1 or KPNIH11_RS05790 | -
IHXDGK: isohexadecanoyl-Diacylglycerol kinase | 1,2-Diisohexadecanoyl-sn-glycerol + ATP → ADP + H+ + 1,2-diisohexadecanoyl-sn-glycerol 3-phosphate (14-methyl-pentadecanoyl, iso-C16) | cytoplasm | 2.7.1.107 | KPNIH11_RS05790 or WP_002884819.1 | -
IPDGK: isopentadecanoyl-Diacylglycerol kinase | 1,2-Diisopentadecanoyl-sn-glycerol + ATP → ADP + H+ + 1,2-diisopentadecanoyl-sn-glycerol 3-phosphate (13-methyl-tetradecanoyl, iso-C15) | cytoplasm | 2.7.1.107 | KPNIH11_RS05790 or WP_002884819.1 | -
ITDGK: isotetradecanoyl-Diacylglycerol kinase | 1,2-Diisotetradecanoyl-sn-glycerol + ATP → ADP + H+ + 1,2-diisotetradecanoyl-sn-glycerol 3-phosphate (12-methyl-tridecanoyl, iso-C14) | cytoplasm | 2.7.1.107 | KPNIH11_RS05790 or WP_002884819.1 | -
LPLIPAL1E120: Lysophospholipase L1 (2-acylglycerophosphoethanolamine, n-C12:0) | 1-Acyl-sn-glycero-3-phosphoethanolamine (n-C12:0) + H2O → laurate + sn-Glycero-3-phosphoethanolamine + H+ | cytoplasm | 3.1.1.5 | KPNIH11_RS06780 or WP_002883412.1 | -
GPDDA2: Glycerophosphodiester phosphodiesterase (Glycerophosphoethanolamine) | sn-Glycero-3-phosphoethanolamine + H2O → Ethanolamine + Glycerol 3-phosphate + H+ | cytoplasm | 3.1.4.46 | KPNIH11_RS18380 or WP_002913018.1 or KPNIH11_RS07380 or WP_002889724.1 or WP_002920785.1 or KPNIH11_RS26830 | -
LPLIPAL1E140: Lysophospholipase L1 (2-acylglycerophosphoethanolamine, n-C14:0) | 1-Acyl-sn-glycero-3-phosphoethanolamine (n-C14:0) + H2O → sn-Glycero-3-phosphoethanolamine + H+ + tetradecanoate (n-C14:0) | cytoplasm | 3.1.1.5 | KPNIH11_RS06780 or WP_002883412.1 | -
LPLIPAL1E141: Lysophospholipase L1 (2-acylglycerophosphoethanolamine, n-C14:1) | 1-Acyl-sn-glycero-3-phosphoethanolamine (n-C14:1) + H2O → sn-Glycero-3-phosphoethanolamine + H+ + tetradecenoate (n-C14:1) | cytoplasm | 3.1.1.5 | KPNIH11_RS06780 or WP_002883412.1 | -
LPLIPAL1E160: Lysophospholipase L1 (2-acylglycerophosphoethanolamine, n-C16:0) | 1-Acyl-sn-glycero-3-phosphoethanolamine (n-C16:0) + H2O → sn-Glycero-3-phosphoethanolamine + H+ + Hexadecanoate (n-C16:0) | cytoplasm | 3.1.1.5 | KPNIH11_RS06780 or WP_002883412.1 | -
LPLIPAL1E161: Lysophospholipase L1 (2-acylglycerophosphoethanolamine, n-C16:1) | 1-Acyl-sn-glycero-3-phosphoethanolamine (n-C16:1) + H2O → sn-Glycero-3-phosphoethanolamine + H+ + Hexadecenoate (n-C16:1) | cytoplasm | 3.1.1.5 | KPNIH11_RS06780 or WP_002883412.1 | -
LPLIPAL1E180: Lysophospholipase L1 (2-acylglycerophosphoethanolamine, n-C18:0) | 1-Acyl-sn-glycero-3-phosphoethanolamine (n-C18:0) + H2O → sn-Glycero-3-phosphoethanolamine + H+ + octadecanoate (n-C18:0) | cytoplasm | 3.1.1.5 | WP_002883412.1 or KPNIH11_RS06780 | -
LPLIPAL1E181: Lysophospholipase L1 (2-acylglycerophosphoethanolamine, n-C18:1) | 1-Acyl-sn-glycero-3-phosphoethanolamine (n-C18:1) + H2O → sn-Glycero-3-phosphoethanolamine + H+ + octadecenoate (n-C18:1) | cytoplasm | 3.1.1.5 | KPNIH11_RS06780 or WP_002883412.1 | -
LPLIPAL1G120: Lysophospholipase L1 (2-acylglycerophosphoglycerol, n-C12:0) | 1-Acyl-sn-glycero-3-phosphoglycerol (n-C12:0) + H2O → laurate + Glycerophosphoglycerol + H+ | cytoplasm | 3.1.1.5 | KPNIH11_RS06780 or WP_002883412.1 | -
GPDDA4: Glycerophosphodiester phosphodiesterase (Glycerophosphoglycerol) | Glycerophosphoglycerol + H2O → Glycerol 3-phosphate + Glycerol + H+ | cytoplasm | 3.1.4.46 | KPNIH11_RS18380 or KPNIH11_RS07380 or WP_002913018.1 or WP_002889724.1 or WP_002920785.1 or KPNIH11_RS26830 | -
LPLIPAL1G140: Lysophospholipase L1 (2-acylglycerophosphoglycerol, n-C14:0) | 1-Acyl-sn-glycero-3-phosphoglycerol (n-C14:0) + H2O → Glycerophosphoglycerol + H+ + tetradecanoate (n-C14:0) | cytoplasm | 3.1.1.5 | WP_002883412.1 or KPNIH11_RS06780 | -
LPLIPAL1G141: Lysophospholipase L1 (2-acylglycerophosphoglycerol, n-C14:1) | 1-Acyl-sn-glycero-3-phosphoglycerol (n-C14:1) + H2O → Glycerophosphoglycerol + H+ + tetradecenoate (n-C14:1) | cytoplasm | 3.1.1.5 | WP_002883412.1 or KPNIH11_RS06780 | -
LPLIPAL1G160: Lysophospholipase L1 (2-acylglycerophosphoglycerol, n-C16:0) | 1-Acyl-sn-glycero-3-phosphoglycerol (n-C16:0) + H2O → Glycerophosphoglycerol + H+ + Hexadecanoate (n-C16:0) | cytoplasm | 3.1.1.5 | WP_002883412.1 or KPNIH11_RS06780 | -
LPLIPAL1G161: Lysophospholipase L1 (2-acylglycerophosphoglycerol, n-C16:1) | 1-Acyl-sn-glycero-3-phosphoglycerol (n-C16:1) + H2O → Glycerophosphoglycerol + H+ + Hexadecenoate (n-C16:1) | cytoplasm | 3.1.1.5 | KPNIH11_RS06780 or WP_002883412.1 | -
LPLIPAL1G180: Lysophospholipase L1 (2-acylglycerophosphoglycerol, n-C18:0) | 1-Acyl-sn-glycero-3-phosphoglycerol (n-C18:0) + H2O → Glycerophosphoglycerol + H+ + octadecanoate (n-C18:0) | cytoplasm | 3.1.1.5 | KPNIH11_RS06780 or WP_002883412.1 | -
LPLIPAL1G181: Lysophospholipase L1 (2-acylglycerophosphoglycerol, n-C18:1) | 1-Acyl-sn-glycero-3-phosphoglycerol (n-C18:1) + H2O → Glycerophosphoglycerol + H+ + octadecenoate (n-C18:1) | cytoplasm | 3.1.1.5 | KPNIH11_RS06780 or WP_002883412.1 | -
LPLIPAL2A120: Lysophospholipase L2 (2-acylglycerophosphotidate, n-C12:0) | 2-dodecanoyl-sn-glycerol 3-phosphate + H2O → laurate + Glycerol 3-phosphate + 2 H+ | cytoplasm | 3.1.1.5 | KPNIH11_RS06780 or WP_002883412.1 | -
LPLIPAL2A140: Lysophospholipase L2 (2-acylglycerophosphotidate, n-C14:0) | 2-tetradecanoyl-sn-glycerol 3-phosphate + H2O → Glycerol 3-phosphate + 2 H+ + tetradecanoate (n-C14:0) | cytoplasm | 3.1.1.5 | KPNIH11_RS06780 or WP_002883412.1 | -
LPLIPAL2A141: Lysophospholipase L2 (2-acylglycerophosphotidate, n-C14:1) | 2-tetradec-7-enoyl-sn-glycerol 3-phosphate + H2O → Glycerol 3-phosphate + 2 H+ + tetradecenoate (n-C14:1) | cytoplasm | 3.1.1.5 | KPNIH11_RS06780 or WP_002883412.1 | -
LPLIPAL2A160: Lysophospholipase L2 (2-acylglycerophosphotidate, n-C16:0) | 2-hexadecanoyl-sn-glycerol 3-phosphate + H2O → Glycerol 3-phosphate + 2 H+ + Hexadecanoate (n-C16:0) | cytoplasm | 3.1.1.5 | KPNIH11_RS06780 or WP_002883412.1 | -
LPLIPAL2A161: Lysophospholipase L2 (2-acylglycerophosphotidate, n-C16:1) | 2-hexadec-9-enoyl-sn-glycerol 3-phosphate + H2O → Glycerol 3-phosphate + 2 H+ + Hexadecenoate (n-C16:1) | cytoplasm | 3.1.1.5 | KPNIH11_RS06780 or WP_002883412.1 | -
LPLIPAL2A180: Lysophospholipase L2 (2-acylglycerophosphotidate, n-C18:0) | 2-octadecanoyl-sn-glycerol 3-phosphate + H2O → Glycerol 3-phosphate + 2 H+ + octadecanoate (n-C18:0) | cytoplasm | 3.1.1.5 | WP_002883412.1 or KPNIH11_RS06780 | -
LPLIPAL2A181: Lysophospholipase L2 (2-acylglycerophosphotidate, n-C18:1) | 2-octadec-11-enoyl-sn-glycerol 3-phosphate + H2O → Glycerol 3-phosphate + 2 H+ + octadecenoate (n-C18:1) | cytoplasm | 3.1.1.5 | WP_002883412.1 or KPNIH11_RS06780 | -
LPLIPAL2E120: Lysophospholipase L2 (2-acylglycerophosphoethanolamine, n-C12:0) | 2-Acyl-sn-glycero-3-phosphoethanolamine (n-C12:0) + H2O → laurate + sn-Glycero-3-phosphoethanolamine + H+ | cytoplasm | 3.1.1.5 | KPNIH11_RS06780 or WP_002883412.1 | -
LPLIPAL2E140: Lysophospholipase L2 (2-acylglycerophosphoethanolamine, n-C14:0) | 2-Acyl-sn-glycero-3-phosphoethanolamine (n-C14:0) + H2O → sn-Glycero-3-phosphoethanolamine + H+ + tetradecanoate (n-C14:0) | cytoplasm | 3.1.1.5 | KPNIH11_RS06780 or WP_002883412.1 | -
LPLIPAL2E141: Lysophospholipase L2 (2-acylglycerophosphoethanolamine, n-C14:1) | 2-Acyl-sn-glycero-3-phosphoethanolamine (n-C14:1) + H2O → sn-Glycero-3-phosphoethanolamine + H+ + tetradecenoate (n-C14:1) | cytoplasm | 3.1.1.5 | WP_002883412.1 or KPNIH11_RS06780 | -
LPLIPAL2E160: Lysophospholipase L2 (2-acylglycerophosphoethanolamine, n-C16:0) | 2-Acyl-sn-glycero-3-phosphoethanolamine (n-C16:0) + H2O → sn-Glycero-3-phosphoethanolamine + H+ + Hexadecanoate (n-C16:0) | cytoplasm | 3.1.1.5 | WP_002883412.1 or KPNIH11_RS06780 | -
LPLIPAL2E161: Lysophospholipase L2 (2-acylglycerophosphoethanolamine, n-C16:1) | 2-Acyl-sn-glycero-3-phosphoethanolamine (n-C16:1) + H2O → sn-Glycero-3-phosphoethanolamine + H+ + Hexadecenoate (n-C16:1) | cytoplasm | 3.1.1.5 | WP_002883412.1 or KPNIH11_RS06780 | -
LPLIPAL2E180: Lysophospholipase L2 (2-acylglycerophosphoethanolamine, n-C18:0) | 2-Acyl-sn-glycero-3-phosphoethanolamine (n-C18:0) + H2O → sn-Glycero-3-phosphoethanolamine + H+ + octadecanoate (n-C18:0) | cytoplasm | 3.1.1.5 | KPNIH11_RS06780 or WP_002883412.1 | -
LPLIPAL2E181: Lysophospholipase L2 (2-acylglycerophosphoethanolamine, n-C18:1) | 2-Acyl-sn-glycero-3-phosphoethanolamine (n-C18:1) + H2O → sn-Glycero-3-phosphoethanolamine + H+ + octadecenoate (n-C18:1) | cytoplasm | 3.1.1.5 | KPNIH11_RS06780 or WP_002883412.1 | -
LPLIPAL2G120: Lysophospholipase L2 (2-acylglycerophosphoglycerol, n-C12:0) | 2-Acyl-sn-glycero-3-phosphoglycerol (n-C12:0) + H2O → laurate + Glycerophosphoglycerol + H+ | cytoplasm | 3.1.1.5 | KPNIH11_RS06780 or WP_002883412.1 | -
LPLIPAL2G140: Lysophospholipase L2 (2-acylglycerophosphoglycerol, n-C14:0) | 2-Acyl-sn-glycero-3-phosphoglycerol (n-C14:0) + H2O → Glycerophosphoglycerol + H+ + tetradecanoate (n-C14:0) | cytoplasm | 3.1.1.5 | KPNIH11_RS06780 or WP_002883412.1 | -
LPLIPAL2G141: Lysophospholipase L2 (2-acylglycerophosphoglycerol, n-C14:1) | 2-Acyl-sn-glycero-3-phosphoglycerol (n-C14:1) + H2O → Glycerophosphoglycerol + H+ + tetradecenoate (n-C14:1) | cytoplasm | 3.1.1.5 | KPNIH11_RS06780 or WP_002883412.1 | -
LPLIPAL2G160: Lysophospholipase L2 (2-acylglycerophosphoglycerol, n-C16:0) | 2-Acyl-sn-glycero-3-phosphoglycerol (n-C16:0) + H2O → Glycerophosphoglycerol + H+ + Hexadecanoate (n-C16:0) | cytoplasm | 3.1.1.5 | KPNIH11_RS06780 or WP_002883412.1 | -
LPLIPAL2G161: Lysophospholipase L2 (2-acylglycerophosphoglycerol, n-C16:1) | 2-Acyl-sn-glycero-3-phosphoglycerol (n-C16:1) + H2O → Glycerophosphoglycerol + H+ + Hexadecenoate (n-C16:1) | cytoplasm | 3.1.1.5 | WP_002883412.1 or KPNIH11_RS06780 | -
LPLIPAL2G180: Lysophospholipase L2 (2-acylglycerophosphoglycerol, n-C18:0) | 2-Acyl-sn-glycero-3-phosphoglycerol (n-C18:0) + H2O → Glycerophosphoglycerol + H+ + octadecanoate (n-C18:0) | cytoplasm | 3.1.1.5 | WP_002883412.1 or KPNIH11_RS06780 | -
LPLIPAL2G181: Lysophospholipase L2 (2-acylglycerophosphoglycerol, n-C18:1) | 2-Acyl-sn-glycero-3-phosphoglycerol (n-C18:1) + H2O → Glycerophosphoglycerol + H+ + octadecenoate (n-C18:1) | cytoplasm | 3.1.1.5 | KPNIH11_RS06780 or WP_002883412.1 | -
SERPEAPH: Serine-phosphoethanolamine ethanolaminephosphohydrolase | H2O + Serine phosphoethanolamine ⇌ O-phosphonatoethanaminium(1-) + H+ + L-serine | cytoplasm | - | KPNIH11_RS13155 or KPNIH11_RS02955 | -
PETHCT: Phosphoethanolamine Cytidyltransferase | CTP + O-phosphonatoethanaminium(1-) + H+ → CDP-ethanolamine(1-) + Diphosphate | cytoplasm | 2.7.7.14 | KPNIH11_RS24900 | -
AGLPET: Alkyl Acylglycerol Phosphoethanolamine Transferase | 1-alkyl 2-acylglycerol + CDP-ethanolamine(1-) + H+ → 1-alkyl 2-acylglycerol 3-phosphoethanolamine + CMP + H2O | cytoplasm | - | WP_002888562.1 or KPNIH11_RS22880 | -
r0480: S-Adenosyl-L-Methionine:Ethanolamine-Phosphate N-Methyltransferase | S-Adenosyl-L-methionine + O-phosphonatoethanaminium(1-) ⇌ N-methylethanolaminium phosphate(1-) + S-Adenosyl-L-homocysteine + H+ | cytoplasm | 2.1.1.103 | WP_004150429.1 | -
MEAPCT: CTP:N-methylethanolamine-phosphate cytidylyltransferase | N-methylethanolaminium phosphate(1-) + CTP + H+ ⇌ CDP-N-methylethanolamine + Diphosphate | cytoplasm | - | KPNIH11_RS21600 or WP_004151063.1 | -